Purine catabolism in Staphylococcus lugdunensis HKU09-01
Subsystem of AGORA 1.03 Staphylococcus lugdunensis HKU09-01, a genome-scale metabolic model of Staphylococcus lugdunensis HKU09-01. It holds 8 reactions and 7 genes.

reaction | equation | compartment | EC | gene rule | PMID
5AIZCDC: 5aizc decarboxylase | 5-amino-1-(5-phospho-D-ribosyl)imidazole-4-carboxylate + proton → 5-amino-1-(5-phospho-D-ribosyl)imidazole + carbon dioxide | cytosol | - | (g.3016.peg.680 and g.3016.peg.19) or g.3016.peg.680 or g.3016.peg.19 | -
ADNUC: adenosine hydrolase | Adenosine + Water → Adenine + D-ribose | cytosol | 3.2.2.1, 3.2.2.7, 3.2.2.8 | g.3016.peg.926 or g.3016.peg.2304 | -
PUNP2: Purine-Nucleoside Phosphorylase (Deoxyadenosine) | 2-deoxyadenosine + hydrogenphosphate ⇌ 2-Deoxy-D-ribose 1-phosphate + Adenine | cytosol | 2.4.2.1 | g.3016.peg.2292 | -
PUNP4: Purine-Nucleoside Phosphorylase (Deoxyguanosine) | Deoxyguanosine + hydrogenphosphate ⇌ 2-Deoxy-D-ribose 1-phosphate + Guanine | cytosol | 2.4.2.1, 2.4.2.4 | g.3016.peg.2292 | -
PUNP6: Purine-Nucleoside Phosphorylase (Deoxyinosine) | Deoxyinosine + hydrogenphosphate ⇌ 2-Deoxy-D-ribose 1-phosphate + Hypoxanthine | cytosol | 2.4.2.1, 2.4.2.4 | g.3016.peg.2292 | -
PUNP5: Purine-Nucleoside Phosphorylase (Inosine) | Inosine + hydrogenphosphate ⇌ Hypoxanthine + alpha-D-Ribose 1-phosphate | cytosol | 2.4.2.1, 2.4.2.15 | g.3016.peg.2292 | -
PUNP3: Purine-Nucleoside Phosphorylase (Guanosine) | Guanosine + hydrogenphosphate ⇌ Guanine + alpha-D-Ribose 1-phosphate | cytosol | 2.4.2.1, 2.4.2.15 | g.3016.peg.2292 | -
XPPT: xanthine phosphoribosyltransferase | 5-Phospho-alpha-D-ribose 1-diphosphate + Xanthine → Diphosphate + Xanthosine 5-phosphate | cytosol | 2.4.2.22, 2.4.2.8 | g.3016.peg.1704 or g.3016.peg.1694 | -